AGORA2 Intestinimonas nov ERR171285: Galactose metabolism
Organism: Intestinimonas nov ERR171285
5 reactions and 6 genes.
Reactions are grouped by the subsystem they have in other AGORA2 strains.

- D-Glucose 1-phosphate + H+ + UTP <-> Diphosphate + UDPglucose in the cytoplasm. UTP-Glucose-1-Phosphate Uridylyltransferase (EC 2.7.7.9), encoded by ERR171285.contigs.RAST.CDS.893. MetaNetX MNXR69105.
- UDPglucose <-> UDP-D-galactose(2-) in the cytoplasm. UDPglucose 4-Epimerase (EC 5.1.3.2), encoded by ERR171285.contigs.RAST.CDS.526 or ERR171285.contigs.RAST.CDS.1691. KEGG R00291; MetaNetX MNXR105057.
- D-galactopyranose 1-phosphate + H+ + UTP <-> Diphosphate + UDP-D-galactose(2-) in the cytoplasm. Galactose-1-Phosphate Uridylyltransferase (EC 2.7.7.10, 2.7.7.64), encoded by ERR171285.contigs.RAST.CDS.1690. Rhea 14212; KEGG R00502; MetaNetX MNXR100014.
- H2O + Lactose -> D-Galactose + D-glucose in the cytoplasm. b-galactosidase (EC 3.2.1.23), encoded by ERR171285.contigs.RAST.CDS.3052. MetaNetX MNXR93705.
- ATP + D-Galactose -> ADP + D-galactopyranose 1-phosphate + H+ in the cytoplasm. Galactokinase (EC 2.7.1.6), encoded by ERR171285.contigs.RAST.CDS.1689. MetaNetX MNXR32659.